KBase model GCF_001046955.1: Fatty acid biosynthesis
Organism: Marinovum algicola DG 898
29 reactions and 32 genes.
The model file names no subsystems; reactions are grouped by the subsystem or pathway that their identifiers have in BiGG, VMH, KEGG or MetaCyc, so a group may be only a fragment of its pathway.

1. biotin-carboxyl-carrier-protein:carbon-dioxide ligase (ADP-forming) (rxn06672_c0), EC 6.3.4.14
   ATP + H2CO3 + Holo-[carboxylase] <-> ADP + Phosphate + H+ + Carboxybiotin-carboxyl-carrier protein  (cytosol)
   Genes: MALG_RS18315 and MALG_RS11840 and MALG_RS11845

2. Dodecanoyl-[acyl-carrier protein]:malonyl-CoA C-acyltransferase(decarboxylating, oxoacyl- and enoyl-reducing) (rxn05324_c0), EC 1.3.1.9, 2.3.1.86
   NADH + 2 H+ + (2E)-Dodecenoyl-[acp] -> NAD + Dodecanoyl-ACP  (cytosol)
   Genes: MALG_RS07620 and MALG_RS14160

3. dodecanoyl-[acyl-carrier-protein]:malonyl-[acyl-carrier-protein] C-acyltransferase (decarboxylating) (rxn05345_c0), EC 2.3.1.179, 2.3.1.180, 2.3.1.41
   Dodecanoyl-ACP + Malonyl-acyl-carrierprotein- -> CO2 + 3-oxotetradecanoyl-acp + ACP  (cytosol)
   Genes: (MALG_RS10430 and MALG_RS09215) or MALG_RS14165

4. (3R)-3-Hydroxytetradecanoyl-[acyl-carrier-protein]:NADP+ oxidoreductase (rxn05342_c0), EC 1.1.1.100, 2.3.1.85, 2.3.1.86
   NADP + HMA <-> NADPH + 3-oxotetradecanoyl-acp  (cytosol)
   Genes: MALG_RS20545 and MALG_RS03665 and MALG_RS19135 and MALG_RS18290 and MALG_RS19445 and MALG_RS15060 and MALG_RS18605 and MALG_RS20590 and MALG_RS04730 and MALG_RS24965 and MALG_RS04685 and MALG_RS18770 and MALG_RS10440

5. [Acyl-carrier-protein] acetyltransferase (rxn05458_c0)
   CoA + H+ + hexadecanoyl-acp <-> Palmitoyl-CoA + ACP  (cytosol)
   Genes: MALG_RS10445

6. Malonyl-CoA:[acyl-carrier-protein] S-malonyltransferase (rxn05465_c0), EC 2.3.1.39, 2.3.1.85, 2.3.1.86
   H+ + Malonyl-CoA + ACP <-> CoA + Malonyl-acyl-carrierprotein-  (cytosol)
   Genes: MALG_RS10445

7. butyryl-[acyl-carrier protein]:malonyl-[acyl-carrier-protein] C-acyltransferase (decarboxylating) (rxn05346_c0), EC 2.3.1.179, 2.3.1.180, 2.3.1.41
   Butyryl-ACP + Malonyl-acyl-carrierprotein- -> CO2 + 3-Oxohexanoyl-[acp] + ACP  (cytosol)
   Genes: (MALG_RS10430 and MALG_RS09215) or MALG_RS14165

8. (3R)-3-Hydroxyhexanoyl-[acyl-carrier-protein]:NADP+ oxidoreductase (rxn05337_c0), EC 1.1.1.100, 2.3.1.85, 2.3.1.86
   NADP + D-3-Hydroxyhexanoyl-[acp] <-> NADPH + 3-Oxohexanoyl-[acp]  (cytosol)
   Genes: MALG_RS20545 and MALG_RS03665 and MALG_RS19135 and MALG_RS18290 and MALG_RS19445 and MALG_RS18605 and MALG_RS20590 and MALG_RS04730 and MALG_RS18770 and MALG_RS24965 and MALG_RS04685 and MALG_RS15060 and MALG_RS10440

9. acetyl-CoA:[acyl-carrier-protein] S-acetyltransferase (rxn05349_c0), EC 2.3.1.179, 2.3.1.180, 2.3.1.38
   Acetyl-CoA + ACP <-> CoA + Acetyl-ACP  (cytosol)
   Genes: MALG_RS10430 and MALG_RS09215

10. Acyl-[acyl-carrier-protein]:malonyl-[acyl-carrier-protein] C-acyltransferase (decarboxylating) (rxn05347_c0), EC 2.3.1.179, 2.3.1.180, 2.3.1.41
   Malonyl-acyl-carrierprotein- + Acetyl-ACP -> CO2 + Acetoacetyl-ACP + ACP  (cytosol)
   Genes: (MALG_RS10430 and MALG_RS09215) or MALG_RS14165

11. (3R)-3-Hydroxybutanoyl-[acyl-carrier protein]:NADP+ oxidoreductase (rxn05339_c0), EC 1.1.1.100, 2.3.1.85, 2.3.1.86
   NADP + (R)-3-Hydroxybutanoyl-[acyl-carrier protein] <-> NADPH + Acetoacetyl-ACP  (cytosol)
   Genes: MALG_RS20545 and MALG_RS03665 and MALG_RS19135 and MALG_RS18290 and MALG_RS19445 and MALG_RS15060 and MALG_RS18605 and MALG_RS20590 and MALG_RS04730 and MALG_RS24965 and MALG_RS04685 and MALG_RS18770 and MALG_RS10440

12. fatty-acyl-ACP synthase (n-C14:0ACP), mitochondrial (rxn09436_c0)
   H2O + 2 NADP + CO2 + Myristoyl-ACP + ACP -> 2 NADPH + 2 H+ + Dodecanoyl-ACP + Malonyl-acyl-carrierprotein-  (cytosol)

13. hexanoyl-[acyl-carrier protein]:malonyl-[acyl-carrier-protein] C-acyltransferase (decarboxylating) (rxn05350_c0), EC 2.3.1.179, 2.3.1.180, 2.3.1.41
   H+ + Hexanoyl-ACP + Malonyl-acyl-carrierprotein- -> CO2 + 3-oxooctanoyl-acp + ACP  (cytosol)
   Genes: (MALG_RS10430 and MALG_RS09215) or MALG_RS14165

14. (3R)-3-Hydroxyoctanoyl-[acyl-carrier-protein]:NADP+ oxidoreductase (rxn05341_c0), EC 1.1.1.100, 2.3.1.85, 2.3.1.86
   NADP + (R)-3-Hydroxyoctanoyl-[acyl-carrier protein] <-> NADPH + H+ + 3-oxooctanoyl-acp  (cytosol)
   Genes: MALG_RS20545 and MALG_RS03665 and MALG_RS19135 and MALG_RS18290 and MALG_RS19445 and MALG_RS18605 and MALG_RS20590 and MALG_RS04730 and MALG_RS18770 and MALG_RS24965 and MALG_RS04685 and MALG_RS15060 and MALG_RS10440

15. Decanoyl-[acyl-carrier protein]:malonyl-[acyl-carrier-protein] C-acyltransferase (decarboxylating) (rxn05348_c0), EC 2.3.1.179, 2.3.1.180, 2.3.1.41
   Decanoyl-ACP + Malonyl-acyl-carrierprotein- -> CO2 + 3-oxododecanoyl-acp + ACP  (cytosol)
   Genes: (MALG_RS10430 and MALG_RS09215) or MALG_RS14165

16. (3R)-3-Hydroxydodecanoyl-[acyl-carrier-protein]:NADP+ oxidoreductase (rxn05340_c0), EC 1.1.1.100, 2.3.1.85, 2.3.1.86
   NADP + D-3-Hydroxydodecanoyl-[acp] <-> NADPH + 3-oxododecanoyl-acp  (cytosol)
   Genes: MALG_RS20545 and MALG_RS03665 and MALG_RS19135 and MALG_RS18290 and MALG_RS19445 and MALG_RS15060 and MALG_RS18605 and MALG_RS20590 and MALG_RS04730 and MALG_RS24965 and MALG_RS04685 and MALG_RS18770 and MALG_RS10440

17. Tetradecanoyl-[acyl-carrier protein]:malonyl-[acyl-carrier-protein] C-acyltransferase (decarboxylating) (rxn05344_c0), EC 2.3.1.179, 2.3.1.180, 2.3.1.41
   Myristoyl-ACP + Malonyl-acyl-carrierprotein- -> CO2 + 3-oxohexadecanoyl-acp + ACP  (cytosol)
   Genes: (MALG_RS10430 and MALG_RS09215) or MALG_RS14165

18. (3R)-3-Hydroxypalmitoyl-[acyl-carrier-protein]:NADP+ oxidoreductase (rxn05336_c0), EC 1.1.1.100, 2.3.1.85, 2.3.1.86
   NADP + R-3-hydroxypalmitoyl-acyl-carrierprotein- <-> NADPH + 3-oxohexadecanoyl-acp  (cytosol)
   Genes: MALG_RS20545 and MALG_RS03665 and MALG_RS19135 and MALG_RS18290 and MALG_RS19445 and MALG_RS15060 and MALG_RS18605 and MALG_RS20590 and MALG_RS04730 and MALG_RS24965 and MALG_RS04685 and MALG_RS18770 and MALG_RS10440

19. Octanoyl-[acyl-carrier protein]:malonyl-[acyl-carrier-protein] C-acyltransferase (decarboxylating) (rxn05343_c0), EC 2.3.1.179, 2.3.1.180, 2.3.1.41
   Octanoyl-ACP + Malonyl-acyl-carrierprotein- -> CO2 + 3-oxodecanoyl-acp + ACP  (cytosol)
   Genes: (MALG_RS10430 and MALG_RS09215) or MALG_RS14165

20. (3R)-3-Hydroxydecanoyl-[acyl-carrier-protein]:NADP+ oxidoreductase (rxn05338_c0), EC 1.1.1.100, 2.3.1.85, 2.3.1.86
   NADP + (R)-3-Hydroxydecanoyl-[acyl-carrier protein] <-> NADPH + H+ + 3-oxodecanoyl-acp  (cytosol)
   Genes: MALG_RS20545 and MALG_RS03665 and MALG_RS19135 and MALG_RS18290 and MALG_RS19445 and MALG_RS15060 and MALG_RS18605 and MALG_RS20590 and MALG_RS04730 and MALG_RS24965 and MALG_RS04685 and MALG_RS18770 and MALG_RS10440

21. Decanoyl-[acyl-carrier protein]:malonyl-CoA C-acyltransferase(decarboxylating, oxoacyl- and enoyl-reducing) (rxn05327_c0), EC 1.3.1.9, 2.3.1.86
   NADH + 2 H+ + (2E)-Decenoyl-[acp] -> NAD + Decanoyl-ACP  (cytosol)
   Genes: MALG_RS07620 and MALG_RS14160

22. Butyryl-[acyl-carrier protein]:malonyl-CoA C-acyltransferase(decarboxylating, oxoacyl- and enoyl-reducing) (rxn05322_c0), EC 1.3.1.9, 2.3.1.86
   NADH + 2 H+ + But-2-enoyl-[acyl-carrier protein] -> NAD + Butyryl-ACP  (cytosol)
   Genes: MALG_RS07620 and MALG_RS14160

23. rxn07579 (rxn07579_c0), EC 1.3.1.-, 1.3.1.9
   NADH + H+ + (2E)-Octadecenoyl-[acp] <-> NAD + Stearoyl-[acyl-carrier protein]  (cytosol)
   Genes: MALG_RS07620 and MALG_RS14160

24. fatty-acid--CoA ligase (hexadecenoate), peroxisomal (rxn09450_c0)
   ATP + CoA + hexadecenoate -> PPi + AMP + Hexadecenoyl-CoA  (cytosol)
   Genes: MALG_RS14805 and MALG_RS18485 and MALG_RS19800 and MALG_RS01465 and MALG_RS18415 and MALG_RS05785 and MALG_RS00495 and MALG_RS12830 and MALG_RS18940 and MALG_RS00790

25. Octanoyl-[acyl-carrier protein]:malonyl-CoA C-acyltransferase(decarboxylating, oxoacyl- and enoyl-reducing) (rxn05325_c0), EC 1.3.1.9, 2.3.1.86
   NADH + H+ + (2E)-Octenoyl-[acp] -> NAD + Octanoyl-ACP  (cytosol)
   Genes: MALG_RS07620 and MALG_RS14160

26. Palmitate:CoA ligase (AMP-forming) (rxn00947_c0), EC 6.2.1.3
   ATP + CoA + Palmitate -> PPi + AMP + H+ + Palmitoyl-CoA  (cytosol)
   Genes: MALG_RS14805 and MALG_RS18485 and MALG_RS19800 and MALG_RS01465 and MALG_RS18415 and MALG_RS05785 and MALG_RS00495 and MALG_RS12830 and MALG_RS18940 and MALG_RS00790

27. Hexadecanoyl-[acyl-carrier protein]:malonyl-CoA C-acyltransferase(decarboxylating, oxoacyl- and enoyl-reducing) (rxn05328_c0), EC 1.3.1.9, 2.3.1.86
   NADH + H+ + (2E)-Hexadecenoyl-[acp] -> NAD + hexadecanoyl-acp  (cytosol)
   Genes: MALG_RS07620 and MALG_RS14160

28. Tetradecanoyl-[acyl-carrier protein]:malonyl-CoA C-acyltransferase(decarboxylating, oxoacyl- and enoyl-reducing) (rxn05323_c0), EC 1.3.1.9, 2.3.1.86
   NADH + 2 H+ + (2E)-Tetradecenoyl-[acp] -> NAD + Myristoyl-ACP  (cytosol)
   Genes: MALG_RS07620 and MALG_RS14160

29. Hexanoyl-[acyl-carrier protein]:malonyl-CoA C-acyltransferase(decarboxylating, oxoacyl- and enoyl-reducing) (rxn05326_c0), EC 1.3.1.9, 2.3.1.86
   NADH + H+ + (2E)-Hexenoyl-[acp] -> NAD + Hexanoyl-ACP  (cytosol)
   Genes: MALG_RS07620 and MALG_RS14160

Genes: MALG_RS10430, MALG_RS09215, MALG_RS14165, MALG_RS18315, MALG_RS11840, MALG_RS11845, MALG_RS07620, MALG_RS14160, MALG_RS10445, MALG_RS20545, MALG_RS03665, MALG_RS19135, MALG_RS18290, MALG_RS19445, MALG_RS15060, MALG_RS18605, MALG_RS20590, MALG_RS04730, MALG_RS24965, MALG_RS04685, MALG_RS18770, MALG_RS10440, MALG_RS14805, MALG_RS18485, MALG_RS19800, MALG_RS01465, MALG_RS18415, MALG_RS05785, MALG_RS00495, MALG_RS12830, MALG_RS18940, MALG_RS00790